Cardiolipin Biosynthesis CL(18:2(9Z,12Z)/16:0/22:5(7Z,10Z,13Z,16Z,19Z)/20:2(11Z,14Z)) (PW300394)

Organism: Mus musculus
Category: Metabolic
Propagated by homology from PW218685

Reactions among these elements
1. Cytidine triphosphate + PA(18:2(9Z,12Z)/16:0) => Pyrophosphate + CDP-DG(18:2(9Z,12Z)/16:0); catalysed by Phosphatidate cytidylyltransferase 2 (Cds2)
2. Dihydroxyacetone phosphate + NADH => Glycerol 3-phosphate + NAD; catalysed by Glycerol-3-phosphate dehydrogenase [NAD(+)], cytoplasmic (Gpd1)
3. CDP-DG(18:2(9Z,12Z)/16:0) + Glycerol 3-phosphate => PGP(18:2(9Z,12Z)/16:0) + Cytidine monophosphate; catalysed by CDP-diacylglycerol--glycerol-3-phosphate 3-phosphatidyltransferase, mitochondrial (Pgs1)
4. Linoleoyl-CoA + Glycerol 3-phosphate => Coenzyme A + LysoPA(18:2(9Z,12Z)/0:0); catalysed by Glycerol-3-phosphate acyltransferase (Gpam), glycerol-3-phosphate acyltransferase

Proteins
Glycerol-3-phosphate dehydrogenase [NAD(+)], cytoplasmic (Gpd1, P13707); Glycerol-3-phosphate dehydrogenase [NAD(+)], cytoplasmic (Gpd1, Q5DTS5); 1-Acyl-sn-glycerol-3-phosphate acyltransferase epsilon (Agpat5, Q9D1E8); 1-acyl-sn-glycerol-3-phosphate acyltransferase epsilon (Agpat5, Q8CGN6); Phosphatidate cytidylyltransferase 2 (Cds2, Q99L43); Phosphatidate cytidylyltransferase 2 (Cds2, Q6NSU1); CDP-diacylglycerol--glycerol-3-phosphate 3-phosphatidyltransferase, mitochondrial (Pgs1, Q8BHF7); CDP-diacylglycerol--glycerol-3-phosphate 3-phosphatidyltransferase, mitochondrial (Pgs1, Q8R4R7); Phosphatidylglycerophosphatase and protein-tyrosine phosphatase 1 (Ptpmt1, Q66GT5); Phosphatidylglycerophosphatase and protein-tyrosine phosphatase 1 (Ptpmt1, Q9D622); Glycerol-3-phosphate acyltransferase; Cardiolipin synthase

Genes in the diagram
Gpam, Crls1

Metabolites
CDP-DG(18:2(9Z,12Z)/16:0); Coenzyme A; Cytidine monophosphate; Cytidine triphosphate; Dihydroxyacetone phosphate; Glycerol 3-phosphate; Hydrogen Ion; Linoleoyl-CoA; LysoPA(18:2(9Z,12Z)/0:0); NAD; NADH; PA(18:2(9Z,12Z)/16:0); PG(16:0/16:0); PGP(18:2(9Z,12Z)/16:0); Phosphate; Pyrophosphate; Water

Description
Cardiolipin (CL) is an important component of the inner mitochondrial membrane where it constitutes about 20% of the total lipid composition. It is essential for the optimal function of numerous enzymes that are involved in mitochondrial energy metabolism (Wikipedia). Cardiolipin biosynthesis occurs mainly in the mitochondria, but there also exists an alternative synthesis route for CDP-diacylglycerol that takes place in the endoplasmic reticulum. This second route may supplement this pathway. All membrane-localized enzymes are coloured dark green in the image. First, dihydroxyacetone phosphate (or glycerone phosphate) from glycolysis is used by the cytosolic enzyme glycerol-3-phosphate dehydrogenase [NAD(+)] to synthesize sn-glycerol 3-phosphate. Second, the mitochondrial outer membrane enzyme glycerol-3-phosphate acyltransferase esterifies an acyl-group to the sn-1 position of sn-glycerol 3-phosphate to form 1-acyl-sn-glycerol 3-phosphate (lysophosphatidic acid or LPA). Third, the enzyme 1-acyl-sn-glycerol-3-phosphate acyltransferase converts LPA into phosphatidic acid (PA or 1,2-diacyl-sn-glycerol 3-phosphate) by esterifying an acyl-group to the sn-2 position of the glycerol backbone. PA is then transferred to the inner mitochondrial membrane to continue cardiolipin synthesis. Fourth, magnesium-dependent phosphatidate cytidylyltransferase catalyzes the conversion of PA into CDP-diacylglycerol. Fifth, CDP-diacylglycerol--glycerol-3-phosphate 3-phosphatidyltransferase synthesizes phosphatidylglycerophosphate (PGP). Sixth, phosphatidylglycerophosphatase and protein-tyrosine phosphatase dephosphorylates PGP to form phosphatidylglycerol (PG). Last, cardiolipin synthase catalyzes the synthesis of cardiolipin by transferring a phosphatidyl group from a second CDP-diacylglycerol to PG. It requires a divalent metal cation cofactor.